Phosphonate and phosphinate metabolism in an organism or community that the file does not name
Subsystem of SRR9205619.asm1 (Gibbons-Lab/2021_microbiome_course_data), a genome-scale metabolic model of an organism or community that the file does not name. It holds 3 reactions and 1 gene.
The model file names no subsystems; reactions are grouped by the subsystem or pathway that their identifiers have in BiGG, VMH, KEGG or MetaCyc, so a group may be only a fragment of its pathway.

reaction | equation | compartment | EC | gene rule | PMID
AEPTA: 2 aminoethylphosphonate pyruvate transaminase | 2-Aminoethylphosphonate + Pyruvate ⇌ L-Alanine + Phosphonoacetaldehyde + H+ | cytosol | - | - | -
PALDO2: Phosphonoaldehyde dehydrogenase   NADH | NADH + O2 + Phosphonoacetaldehyde ⇌ H2O + NAD+ + Phosphonoacetate | cytosol | - | - | -
PHNACH: Phosphonoacetate hydrolase | H2O + Phosphonoacetate → Acetate + Phosphate | cytosol | - | k141_1450_2 | -